beta-Alanine metabolism in Desulfosudis oleivorans Hxd3
Subsystem of KBase model GCF_000018405.1, a genome-scale metabolic model of Desulfosudis oleivorans Hxd3. It holds 5 reactions and 10 genes.
The model file names no subsystems; reactions are grouped by the subsystem or pathway that their identifiers have in BiGG, VMH, KEGG or MetaCyc, so a group may be only a fragment of its pathway.

- 3-Hydroxypropanoyl-CoA ⇌ H2O + Acrylyl-CoA in the cytosol. 3-Hydroxypropionyl-CoA hydro-lyase (EC 4.2.1.116, 4.2.1.17), encoded by DOLE_RS17310 and DOLE_RS12135 and DOLE_RS07495 and DOLE_RS05570 and DOLE_RS02625 and DOLE_RS10045 and DOLE_RS03435 and DOLE_RS16075.
- NADH + CO2 + Acetyl-CoA → NAD + CoA + 3-Oxopropanoate in the cytosol. 3-Oxopropanoate:NAD+ oxidoreductase (decarboxylating, CoA-acetylating) (EC 1.2.1.18, 1.2.1.27), no gene assigned.
- L-Alanine + 3-Oxopropanoate → Pyruvate + beta-Alanine in the cytosol. L-Alanine:3-oxopropanoate aminotransferase (EC 2.6.1.18), no gene assigned.
- NADH + 2 H+ + beta-Alanine ⇌ H2O + NAD + 3-Aminopropanal in the cytosol. 3-aminopropanal:NAD+ oxidoreductase (EC 1.2.1.-, 1.2.1.19, 1.2.1.3), encoded by DOLE_RS05050.
- ATP + beta-Alanine + Pantoate → PPi + AMP + 2 H+ + PAN in the cytosol. (R)-Pantoate:beta-alanine ligase (AMP-forming) (EC 6.3.2.1), encoded by DOLE_RS00215.

Genes: DOLE_RS17310, DOLE_RS12135, DOLE_RS07495, DOLE_RS05570, DOLE_RS02625, DOLE_RS10045, DOLE_RS03435, DOLE_RS16075, DOLE_RS05050, DOLE_RS00215